Generated from BioCyc Pathway/Genome Database (SystemsBioinformatics/pub-data): pentachlorophenol degradation
Organism: Pseudomonas putida KT2440
4 reactions and 5 genes.
The model file names no subsystems; reactions are grouped by the subsystem or pathway that their identifiers have in BiGG, VMH, KEGG or MetaCyc, so a group may be only a fragment of its pathway.

reaction | equation | compartment | EC | gene rule | PMID
RXN-18405 | 2,3,5,6-tetrachlorohydroquinone + glutathione + H+ → 2,3,5-trichloro-6-(glutathion-S-yl)-hydroquinone + chloride | CCO-CYTOSOL | 2.5.1.18 | (PP_1894) or (PP_2654) or (PP_0183) or (PP_2933) | -
RXN-18406 | 2,3,5-trichloro-6-(glutathion-S-yl)-hydroquinone + glutathione → 2,3,6-trichlorohydroquinone + glutathione disulfide + H+ | CCO-CYTOSOL | 1.8.5.7 | PP_3998 | -
RXN-18407 | 2,3,6-trichlorohydroquinone + glutathione → 2,6-dichloro-3-(glutathion-S-yl)-hydroquinone + chloride | CCO-CYTOSOL | 2.5.1.18 | (PP_1894) or (PP_2654) or (PP_0183) or (PP_2933) | -
RXN-18403 | 2,6-dichloro-3-(glutathion-S-yl)-hydroquinone + glutathione → 2,6-dichlorohydroquinone + glutathione disulfide + H+ | CCO-CYTOSOL | 1.8.5.7 | PP_3998 | -

Genes: PP_3998, PP_1894, PP_2654, PP_0183, PP_2933